KBase model GCF_000015585.1: Biotin metabolism
Organism: Halorhodospira halophila SL1
3 reactions and 3 genes.
The model file names no subsystems; reactions are grouped by the subsystem or pathway that their identifiers have in BiGG, VMH, KEGG or MetaCyc, so a group may be only a fragment of its pathway.

1. 6-Carboxyhexanoyl-CoA:L-alanine C-carboxyhexanoyltransferase (decarboxylating) (rxn02297_c0), EC 2.3.1.47
   L-Alanine + H+ + Pimeloyl-CoA → CoA + CO2 + 8-Amino-7-oxononanoate  (cytosol)
   Genes: HHAL_RS04905
   KEGG R03210

2. S-Adenosyl-L-methionine:8-amino-7-oxononanoate aminotransferase (rxn02312_c0), EC 2.6.1.62
   S-Adenosyl-L-methionine + 8-Amino-7-oxononanoate ⇌ 7-8-Diaminononanoate + S-Adenosyl-4-methylthio-2-oxobutanoate  (cytosol)
   Genes: HHAL_RS04755
   KEGG R03231

3. 7,8-Diaminononanoate:carbon-dioxide cyclo-ligase (rxn02277_c0), EC 6.3.3.3
   ATP + CO2 + 7-8-Diaminononanoate → ADP + Phosphate + 3 H+ + Dethiobiotin  (cytosol)
   Genes: HHAL_RS04890
   KEGG R03182